Glycerophospholipid metabolism in Lactobacillus crispatus
Subsystem of Lactobacillus crispatus strain UMNLC19 (Tjmoutinho/Lactobacillus), a genome-scale metabolic model of Lactobacillus crispatus. It holds 8 reactions and 8 genes.
The model file names no subsystems; reactions are grouped by the subsystem or pathway that their identifiers have in BiGG, VMH, KEGG or MetaCyc, so a group may be only a fragment of its pathway.

1. sn-Glycero-3-phosphocholine glycerophosphohydrolase (rxn00758_c), EC 3.1.4.2, 3.1.4.46
   H2O + Glycerophosphocholine => H+ + Glycerol-3-phosphate + Choline  (cytosol)
   Genes: 47770__SBML_DOTSSBML_DOT__peg_._515 or 47770__SBML_DOTSSBML_DOT__peg_._578 or 47770__SBML_DOTSSBML_DOT__peg_._793

2. sn-Glycerol-3-phosphate:NADP+ 2-oxidoreductase (rxn00612_c), EC 1.1.1.94
   NADP + Glycerol-3-phosphate <=> NADPH + H+ + Glycerone-phosphate  (cytosol)
   Genes: 47770__SBML_DOTSSBML_DOT__peg_._1291 or 47770__SBML_DOTSSBML_DOT__peg_._1291

3. sn-Glycerol-3-phosphate:NAD+ 2-oxidoreductase (rxn00611_c), EC 1.1.1.8, 1.1.1.94
   NAD + Glycerol-3-phosphate <=> NADH + H+ + Glycerone-phosphate  (cytosol)
   Genes: 47770__SBML_DOTSSBML_DOT__peg_._1291 or 47770__SBML_DOTSSBML_DOT__peg_._1291

4. sn-Glycero-3-phosphoethanolamine glycerophosphohydrolase (rxn01073_c), EC 3.1.4.2, 3.1.4.46
   H2O + Glycerophosphoethanolamine <=> H+ + Glycerol-3-phosphate + Aminoethanol  (cytosol)
   Genes: 47770__SBML_DOTSSBML_DOT__peg_._515 or 47770__SBML_DOTSSBML_DOT__peg_._578 or 47770__SBML_DOTSSBML_DOT__peg_._793

5. CTP:sn-glycerol-3-phosphate cytidylyltransferase (rxn00621_c), EC 2.7.7.39
   CTP + Glycerol-3-phosphate <=> PPi + CDPglycerol  (cytosol)
   Genes: 47770__SBML_DOTSSBML_DOT__peg_._590

6. ethanolamine ammonia-lyase (acetaldehyde-forming) (rxn00539_c), EC 4.3.1.7
   Aminoethanol <=> NH3 + Acetaldehyde  (cytosol)
   Genes: 47770__SBML_DOTSSBML_DOT__peg_._2101

7. ATP:choline phosphotransferase (rxn00751_c), EC 2.7.1.32
   ATP + Choline <=> ADP + H+ + Phosphocholine  (cytosol)
   Genes: 47770__SBML_DOTSSBML_DOT__peg_._1829

8. CTP:ethanolamine-phosphate cytidylyltransferase (rxn01479_c), EC 2.7.7.14
   CTP + Phosphoethanolamine <=> PPi + CDPethanolamine  (cytosol)
   Genes: 47770__SBML_DOTSSBML_DOT__peg_._450

Genes: 47770__SBML_DOTSSBML_DOT__peg_._2101, 47770__SBML_DOTSSBML_DOT__peg_._1291, 47770__SBML_DOTSSBML_DOT__peg_._515, 47770__SBML_DOTSSBML_DOT__peg_._578, 47770__SBML_DOTSSBML_DOT__peg_._793, 47770__SBML_DOTSSBML_DOT__peg_._450, 47770__SBML_DOTSSBML_DOT__peg_._1829, 47770__SBML_DOTSSBML_DOT__peg_._590